De Novo Triacylglycerol Biosynthesis TG(24:0/22:2(13Z,16Z)/20:1(11Z)) (SMP0020455, PW021330)

Organism: Homo sapiens
Category: Metabolic

Summary:
A triglyceride (TG, triacylglycerol, TAG, or triacylglyceride) is an ester derived from glycerol and three fatty acids. Triglycerides are the main constituents of body fat in humans and other animals, as well as vegetable fat. They are also present in the blood to enable the bidirectional transference of adipose fat and blood glucose from the liver, and are a major component of human skin oils. (Wikipedia) De novo biosynthesis of triglycerides is also known as the phosphatidic acid pathway, and it is mainly associated with the liver and adipose tissue. All membrane-localized enzymes are coloured dark green in the image. First, dihydroxyacetone phosphate (or glycerone phosphate) from glycolysis is used by the cytosolic enzyme glycerol-3-phosphate dehydrogenase [NAD(+)] to synthesize sn-glycerol 3-phosphate. Second, the mitochondrial outer membrane enzyme glycerol-3-phosphate acyltransferase esterifies an acyl-group to the sn-1 position of sn-glycerol 3-phosphate to form 1-acyl-sn-glycerol 3-phosphate (lysophosphatidic acid or LPA). The next three steps are localized to the endoplasmic reticulum membrane. The enzyme 1-acyl-sn-glycerol-3-phosphate acyltransferase converts LPA into phosphatidic acid (1,2-diacyl-sn-glycerol 3-phosphate) by esterifying an acyl-group to the sn-2 position of the glycerol backbone. Next, magnesium-dependent phosphatidate phosphatase catalyzes the conversion of phosphatidic acid into diacylglycerol. Last, the enzyme diacylglycerol O-acyltransferase synthesizes triacylglycerol from diacylglycerol and a fatty acyl-CoA.

Proteins:
Glycerol-3-phosphate acyltransferase 1, mitochondrial (GPAM, Q9HCL2); Glycerol-3-phosphate dehydrogenase [NAD(+)], cytoplasmic (GPD1, P21695); 1-acyl-sn-glycerol-3-phosphate acyltransferase alpha (AGPAT1, Q99943); Diacylglycerol O-acyltransferase 1 (DGAT1, O75907); Phosphatidate phosphatase LPIN1 (LPIN1, Q14693)

Metabolites:
Coenzyme A; DG(24:0/22:2(13Z,16Z)/0:0); Dihydroxyacetone phosphate; Docosadienoyl-CoA; Glycerol 3-phosphate; Gondoyl-CoA; Hydrogen Ion; LPA(24:0/0:0); NAD; NADH; PA(24:0/22:2(13Z,16Z)); Phosphate; TG(24:0/22:2(13Z,16Z)/20:1(11Z)); Tetracosanoyl-CoA; Water

Reactions:
1. NADH + Dihydroxyacetone phosphate + Hydrogen Ion => NAD + Glycerol 3-phosphate; catalysed by Glycerol-3-phosphate dehydrogenase [NAD(+)], cytoplasmic (GPD1)
2. Tetracosanoyl-CoA + Glycerol 3-phosphate => Coenzyme A + LPA(24:0/0:0); catalysed by Glycerol-3-phosphate acyltransferase 1, mitochondrial (GPAM)
3. LPA(24:0/0:0) + Docosadienoyl-CoA => Coenzyme A + PA(24:0/22:2(13Z,16Z)); catalysed by 1-acyl-sn-glycerol-3-phosphate acyltransferase alpha (AGPAT1)
4. Water + PA(24:0/22:2(13Z,16Z)) => DG(24:0/22:2(13Z,16Z)/0:0) + Phosphate; catalysed by Phosphatidate phosphatase LPIN1 (LPIN1)
5. Gondoyl-CoA + DG(24:0/22:2(13Z,16Z)/0:0) => TG(24:0/22:2(13Z,16Z)/20:1(11Z)) + Coenzyme A; catalysed by Diacylglycerol O-acyltransferase 1 (DGAT1)

Linked pathways:
Glycolysis via Dihydroxyacetone phosphate

References:
PMID 18238778, PMID 21873652, PMID 16214399, PMID 8944226, PMID 24549054, PMID 7772607, PMID 14702039, PMID 17974005